Phenylalanine, tyrosine and tryptophan biosynthesis in Francisella tularensis subsp. tularensis SCHU S4
Subsystem of KBase model GCF_000008985.1, a genome-scale metabolic model of Francisella tularensis subsp. tularensis SCHU S4. It holds 17 reactions and 16 genes.
The model file names no subsystems; reactions are grouped by the subsystem or pathway that their identifiers have in BiGG, VMH, KEGG or MetaCyc, so a group may be only a fragment of its pathway.

reaction | equation | compartment | EC | gene rule | PMID
ATP:shikimate 3-phosphotransferase | ATP + Shikimate <=> ADP + H+ + 3-phosphoshikimate | cytosol | 2.7.1.71 | FTT_1155c | -
Phosphoenolpyruvate:3-phosphoshikimate 5-O-(1-carboxyvinyl)-transferase | Phosphoenolpyruvate + 3-phosphoshikimate <=> Phosphate + 5-O--1-Carboxyvinyl-3-phosphoshikimate | cytosol | 2.5.1.19 | FTT_0588 | -
5-O-(1-Carboxyvinyl)-3-phosphoshikimate phosphate-lyase (chorismate-forming) | 5-O--1-Carboxyvinyl-3-phosphoshikimate => Phosphate + Chorismate | cytosol | 4.2.3.5 | FTT_0876c | -
Chorismate pyruvate-lyase (amino-accepting) | L-Glutamine + Chorismate => Pyruvate + L-Glutamate + H+ + Anthranilate | cytosol | 4.1.3.27 | ST1801a and FTT_1802c | -
N-(5-Phospho-D-ribosyl)anthranilate:pyrophosphate phosphoribosyl-transferase | Anthranilate + PRPP => PPi + H+ + N-5-phosphoribosyl-anthranilate | cytosol | 2.4.2.18 | FTT_1801c | -
N-(5-Phospho-beta-D-ribosyl)anthranilate ketol-isomerase | N-5-phosphoribosyl-anthranilate <=> 1-(2-carboxyphenylamino)-1-deoxyribulose 5-phosphate | cytosol | 5.3.1.24 | FTT_1795c | -
1-(2-Carboxyphenylamino)-1-deoxy-D-ribulose-5-phosphate carboxy-lyase(cyclizing) | H+ + 1-(2-carboxyphenylamino)-1-deoxyribulose 5-phosphate => H2O + CO2 + Indoleglycerol phosphate | cytosol | 4.1.1.48 | FTT_1795c | -
(1S,2R)-1-C-(indol-3-yl)glycerol 3-phosphate D-glyceraldehyde-3-phosphate-lyase | Indoleglycerol phosphate <=> Glyceraldehyde3-phosphate + indol | cytosol | 4.1.2.8, 4.2.1.20 | FTT_1773c and FTT_1772c | -
L-serine hydro-lyase (adding indole; L-tryptophan-forming) | L-Serine + indol => H2O + L-Tryptophan | cytosol | 4.2.1.122, 4.2.1.20 | FTT_1773c and FTT_1772c | -
Chorismate pyruvatemutase | Chorismate => Prephenate | cytosol | 5.4.99.5 | FTT_0834 | -
prephenate hydro-lyase (decarboxylating; phenylpyruvate-forming) | H+ + Prephenate => H2O + CO2 + Phenylpyruvate | cytosol | 4.2.1.51, 4.2.1.91 | FTT_0575 | -
Prephenate:NADP+ oxidoreductase(decarboxylating) | NADP + Prephenate => NADPH + CO2 + p-hydroxyphenylpyruvate | cytosol | 1.3.1.13 | - | -
chorismate pyruvate-lyase (amino-accepting; anthranilate-forming) | NH3 + Chorismate => H2O + Pyruvate + H+ + Anthranilate | cytosol | 4.1.3.27 | ST1801a and FTT_1802c | -
Shikimate:NADP+ 3-oxidoreductase | NADP + Shikimate <=> NADPH + H+ + 3-Dehydroshikimate | cytosol | 1.1.1.25, 1.1.1.282 | FTT_0411c and FTT_0238 | -
Phosphoenolpyruvate:D-erythrose-4-phosphate C-(1-carboxyvinyl)transferase (phosphate hydrolysing, 2-carboxy-2-oxoethyl-forming) | H2O + Phosphoenolpyruvate + D-Erythrose4-phosphate => Phosphate + DAHP | cytosol | 2.5.1.54, 4.1.2.15 | FTT_0963c | -
2-Dehydro-3-deoxy-D-arabino-heptonate 7-phosphate phosphate-lyase (cyclyzing) | DAHP => Phosphate + 5-Dehydroquinate | cytosol | 4.2.3.4 | FTT_1154c | -
3-Dehydroquinate hydro-lyase | 5-Dehydroquinate => H2O + 3-Dehydroshikimate | cytosol | 4.2.1.10 | FTT_0471 | -

Genes: FTT_1773c, FTT_1772c, FTT_1155c, FTT_1154c, ST1801a, FTT_1802c, FTT_0834, FTT_0411c, FTT_0238, FTT_0575, FTT_0876c, FTT_1795c, FTT_1801c, FTT_0588, FTT_0471, FTT_0963c